Rectum.out.p_ctg.gfa.seq.fa.len.linear.fa.bin.313 (ParkinsonLab/ChickenGIT_modeling): TCA cycle VII (acetate-producers)
Organism: an organism or community that the file does not name
14 reactions and 2 genes.

1. citrate hydroxymutase (rxn00973_c0), EC 4.2.1.3, 4.2.1.4
   Citrate ⇌ Isocitrate  (cytosol)
   Genes: Rectum_out_p_ctg_gfa_seq_fa_len_linear_f_588561_586654

2. Isocitrate:NADP+ oxidoreductase (decarboxylating) (rxn00198_c0), EC 1.1.1.42
   NADP + Isocitrate → CO2 + NADPH + 2-Oxoglutarate  (cytosol)
   Genes: Rectum_out_p_ctg_gfa_seq_fa_len_linear_f_590067_591050

3. Isocitrate:NADP+ oxidoreductase (decarboxylating) (rxn01387_c0), EC 1.1.1.42
   NADP + Isocitrate ⇌ H+ + NADPH + Oxalosuccinate  (cytosol)
   Genes: Rectum_out_p_ctg_gfa_seq_fa_len_linear_f_590067_591050

4. oxalosuccinate carboxy-lyase (2-oxoglutarate-forming) (rxn00199_c0), EC 1.1.1.42
   H+ + Oxalosuccinate → CO2 + 2-Oxoglutarate  (cytosol)
   Genes: Rectum_out_p_ctg_gfa_seq_fa_len_linear_f_590067_591050

5. Isocitrate:NADP+ oxidoreductase (rxn15278_c0), EC 1.1.1.42
   NADP + D-threo-Isocitric acid ⇌ H+ + NADPH + Oxalosuccinate  (cytosol)
   Genes: Rectum_out_p_ctg_gfa_seq_fa_len_linear_f_590067_591050

6. Isocitrate:NADP+ oxidoreductase (rxn15279_c0), EC 1.1.1.42
   NADP + D-erythro-Isocitric acid ⇌ H+ + NADPH + Oxalosuccinate  (cytosol)
   Genes: Rectum_out_p_ctg_gfa_seq_fa_len_linear_f_590067_591050

7. isocitrate hydro-lyase (cis-aconitate-forming) (rxn01388_c0), EC 4.2.1.3, 4.2.1.4
   Isocitrate ⇌ H2O + cis-Aconitate  (cytosol)
   Genes: Rectum_out_p_ctg_gfa_seq_fa_len_linear_f_588561_586654

8. citrate hydro-lyase (cis-aconitate-forming) (rxn00974_c0), EC 4.2.1.3, 4.2.1.4
   Citrate ⇌ H2O + cis-Aconitate  (cytosol)
   Genes: Rectum_out_p_ctg_gfa_seq_fa_len_linear_f_588561_586654

9. isocitrate hydro-lyase (cis-aconitate-forming) (rxn15280_c0), EC 4.2.1.3, 4.2.1.4
   D-threo-Isocitric acid ⇌ H2O + cis-Aconitate  (cytosol)
   Genes: Rectum_out_p_ctg_gfa_seq_fa_len_linear_f_588561_586654

10. isocitrate hydro-lyase (cis-aconitate-forming) (rxn15281_c0), EC 4.2.1.3, 4.2.1.4
   D-erythro-Isocitric acid ⇌ H2O + cis-Aconitate  (cytosol)
   Genes: Rectum_out_p_ctg_gfa_seq_fa_len_linear_f_588561_586654

11. citrate hydroxymutase (rxn15171_c0), EC 4.2.1.3, 4.2.1.4
   Citrate ⇌ D-threo-Isocitric acid  (cytosol)
   Genes: Rectum_out_p_ctg_gfa_seq_fa_len_linear_f_588561_586654

12. Isocitrate:NADP+ oxidoreductase (decarboxylating) (rxn15022_c0), EC 1.1.1.42
   NADP + D-threo-Isocitric acid → CO2 + NADPH + 2-Oxoglutarate  (cytosol)
   Genes: Rectum_out_p_ctg_gfa_seq_fa_len_linear_f_590067_591050

13. citrate hydroxymutase (rxn15172_c0), EC 4.2.1.3, 4.2.1.4
   Citrate ⇌ D-erythro-Isocitric acid  (cytosol)
   Genes: Rectum_out_p_ctg_gfa_seq_fa_len_linear_f_588561_586654

14. Isocitrate:NADP+ oxidoreductase (decarboxylating) (rxn15023_c0), EC 1.1.1.42
   NADP + D-erythro-Isocitric acid → CO2 + NADPH + 2-Oxoglutarate  (cytosol)
   Genes: Rectum_out_p_ctg_gfa_seq_fa_len_linear_f_590067_591050